Generic genome-scale metabolic model of Homo sapiens (QuantitativeBiology/ai-hackathon-humangem): Cholesterol biosynthesis 1 (Bloch pathway)
Organism: Homo sapiens
27 reactions and 19 genes.

1. (R)-Mevalonate:NADP+ oxidoreductase (CoA acylating), EC 1.1.1.34
   2 H+ + HMG-CoA + 2 NADPH → (R)-mevalonate + CoA + 2 NADP+  (cytosol)
   Genes: HMGCR
   Evidence: PMID 10698924, 11108725, 12454262, 3745272, 3883347

2. ATP:(R)-mevalonate 5-phosphotransferase, EC 2.7.1.36
   (R)-mevalonate + ATP → (R)-5-phosphomevalonate + ADP + H+  (cytosol)
   Genes: MVK
   Evidence: PMID 1377680, 14730012, 11108725, 11111075, 12121718, 14730012, 17180682, 7904598

3. ATP:(R)-5-phosphomevalonate phosphotransferase, EC 2.7.4.2
   (R)-5-diphosphomevalonate + ADP ⇌ (R)-5-phosphomevalonate + ATP  (cytosol)
   Genes: PMVK
   Evidence: PMID 16519518, 14729858, 10191291, 11108725, 12121718, 14729858, 17180682, 8663599

4. isopentenyl-diphosphate Delta3-Delta2-isomerase, EC 5.3.3.2
   isopentenyl-pPP → dimethylallyl-PP  (cytosol)
   Genes: IDI1 or IDI2
   Evidence: PMID 8806705, 11108725, 12121718, 17180682, 8806705

5. farnesyl-diphosphate:farnesyl-diphosphate farnesyltransferase, EC 2.5.1.21
   2 farnesyl-PP → PPi + presqualene-PP  (cytosol)
   Genes: FDFT1
   Evidence: PMID 10896663, 11108725, 1527001, 17180682, 7864626, 8509416

6. presqualene-diphosphate diphosphate-lyase (reducing, squalene-forming), EC 2.5.1.21
   H+ + NADPH + presqualene-PP → NADP+ + PPi + squalene  (cytosol)
   Genes: FDFT1
   Evidence: PMID 10896663, 10449533, 1527001, 7864626, 8509416

7. squalene,NADPH-hemoprotein:oxygen oxidoreductase (2,3-epoxidizing), EC 1.14.14.17
   H+ + NADPH + O2 + squalene → H2O + NADP+ + squalene 2,3-oxide  (cytosol)
   Genes: SQLE
   Evidence: PMID 10666321, 10484604, 10666321, 11108725, 7946524, 8993542

8. (S)-2,3-Epoxysqualene mutase (cyclizing, lanosterol-forming), EC 5.4.99.7
   squalene 2,3-oxide → lanosterol  (cytosol)
   Genes: LSS
   Evidence: PMID 8593458, 5918048, 10484604, 11108725, 7639730, 7946524, 8993542

9. cytochrome P450 (lanosterol), EC 1.14.14.154
   H+ + lanosterol + NADPH + O2 → 4,4-dimethyl-14alpha-hydroxymethyl-5alpha-cholesta-8,24-dien-3beta-ol + H2O + NADP+  (cytosol)
   Genes: CYP51A1

10. cytochrome P450, EC 1.14.14.154
   4,4-dimethyl-14alpha-hydroxymethyl-5alpha-cholesta-8,24-dien-3beta-ol + H+ + NADPH + O2 → 4,4-dimethyl-14alpha-formyl-5alpha-cholesta-8,24-dien-3beta-ol + 2 H2O + NADP+  (cytosol)
   Genes: CYP51A1

11. cytochrome P450, EC 1.14.14.154
   4,4-dimethyl-14alpha-formyl-5alpha-cholesta-8,24-dien-3beta-ol + NADPH + O2 → 4,4-dimethyl-5alpha-cholesta-8,14,24-trien-3beta-ol + formate + H2O + NADP+  (cytosol)
   Genes: CYP51A1
   Evidence: PMID 11111101

12. 4,4-dimethyl-5a-cholesta-8,24-dien-3b-ol:NADP+ D14-oxidoreductase, EC 1.3.1.70
   4,4-dimethyl-5alpha-cholesta-8,14,24-trien-3beta-ol + H+ + NADPH → 14-demethyllanosterol + NADP+  (cytosol)
   Genes: LBR or TM7SF2
   Evidence: PMID 16784888, 11969204, 7946524

13. 14-demethyllanosterol,ferrocytochrome-b5:oxygen oxidoreductase (hydroxylating), EC 1.14.18.9
   14-demethyllanosterol + H+ + NADPH + O2 → 4alpha-hydroxymethyl-4beta-methyl-5alpha-cholesta-8,24-dien-3beta-ol + H2O + NADP+  (cytosol)
   Genes: MSMO1 or FAXDC2

14. 4alpha-methylsterol monooxygenase, EC 1.14.18.9
   4alpha-hydroxymethyl-4beta-methyl-5alpha-cholesta-8,24-dien-3beta-ol + H+ + NADPH + O2 → 4alpha-formyl-4beta-methyl-5alpha-cholesta-8,24-dien-3beta-ol + 2 H2O + NADP+  (cytosol)
   Genes: MSMO1 or FAXDC2

15. 4alpha-methylsterol monooxygenase, EC 1.14.18.9
   4alpha-formyl-4beta-methyl-5alpha-cholesta-8,24-dien-3beta-ol + H+ + NADPH + O2 → 4alpha-carboxy-4beta-methyl-5alpha-cholesta-8,24-dien-3beta-ol + H2O + NADP+  (cytosol)
   Genes: MSMO1 or FAXDC2

16. NAD(P) dependent steroid dehydrogenase-like, EC 1.1.1.170
   4alpha-carboxy-4beta-methyl-5alpha-cholesta-8,24-dien-3beta-ol + NADP+ → 3-keto-4-methylzymosterol + CO2 + H+ + NADPH  (cytosol)
   Genes: NSDHL
   Evidence: PMID 10369263, 11969204, 12837764, 14506130, 7946524

17. 4alpha-methylzymosterol:NADP+ 3-oxidoreductase, EC 1.1.1.270
   3-keto-4-methylzymosterol + H+ + NADPH ⇌ 4alpha-methylzymosterol + NADP+  (cytosol)
   Genes: HSD17B7
   Evidence: PMID 11969204, 10544267, 12732193, 12829805

18. 4alpha-methylsterol monooxygenase (4alpha-methylzymosterol), EC 1.14.18.9
   4alpha-methylzymosterol + H+ + NADPH + O2 → 4alpha-hydroxymethyl-5alpha-cholesta-8,24-dien-3beta-ol + H2O + NADP+  (cytosol)
   Genes: MSMO1 or FAXDC2

19. 4alpha-methylsterol monooxygenase, EC 1.14.18.9
   4alpha-hydroxymethyl-5alpha-cholesta-8,24-dien-3beta-ol + H+ + NADPH + O2 → 4alpha-formyl-5alpha-cholesta-8,24-dien-3beta-ol + 2 H2O + NADP+  (cytosol)
   Genes: MSMO1 or FAXDC2

20. 4alpha-methylsterol monooxygenase, EC 1.14.18.9
   4alpha-formyl-5alpha-cholesta-8,24-dien-3beta-ol + H+ + NADPH + O2 → 4alpha-carboxy-5alpha-cholesta-8,24-dien-3beta-ol + H2O + NADP+  (cytosol)
   Genes: MSMO1 or FAXDC2

21. NAD(P) dependent steroid dehydrogenase-like, EC 1.1.1.170
   4alpha-carboxy-5alpha-cholesta-8,24-dien-3beta-ol + NADP+ → CO2 + H+ + NADPH + 5alpha-cholesta-8,24-dien-3-one  (cytosol)
   Genes: NSDHL
   Evidence: PMID 14506130

22. hydroxysteroid 17-beta dehydrogenase (5alpha-cholesta-8,24-dien-3-one), EC 1.1.1.270
   H+ + NADPH + 5alpha-cholesta-8,24-dien-3-one → NADP+ + zymosterol  (cytosol)
   Genes: HSD17B7
   Evidence: PMID 11969204

23. delta8,24-Cholestadien-3beta-ol delta7-delta8-isomerase, EC 5.3.3.5
   zymosterol → 5alpha-cholesta-7,24-dien-3beta-ol  (cytosol)
   Genes: EBP
   Evidence: PMID 10391218, 10391219, 12133002, 2422166, 7946524

24. sterol-C5-desaturase (5alpha-cholesta-7,24-dien-3beta-ol), EC 1.14.19.20
   5alpha-cholesta-7,24-dien-3beta-ol + H+ + NADPH + O2 → 7-dehydrodesmosterol + 2 H2O + NADP+  (cytosol)
   Genes: SC5D
   Evidence: PMID 12189593, 12812989, 11969204

25. 7-dehydrocholesterol reductase (7-dehydrodesmosterol), EC 1.3.1.21
   7-dehydrodesmosterol + H+ + NADPH → desmosterol + NADP+  (cytosol)
   Genes: DHCR7
   Evidence: PMID 9465114, 15670717, 9465114, 11111101

26. cholesterol:NADP+ Delta24-oxidoreductase, EC 1.3.1.72
   desmosterol + H+ + NADPH → cholesterol + NADP+  (cytosol)
   Genes: DHCR24
   Evidence: PMID 11519011, 15670717, 7946524, 9465114

27. NAD(P) dependent steroid dehydrogenase-like, EC 1.1.1.170
   4alpha-carboxy-4beta-methyl-5alpha-cholesta-8,24-dien-3beta-ol + NAD+ → 3-keto-4-methylzymosterol + CO2 + H+ + NADH  (cytosol)
   Genes: NSDHL
   Evidence: PMID 14506130, 10369263, 11969204, 12837764, 14506130, 7946524